SRR9274607.asm1 (Gibbons-Lab/2021_microbiome_course_data): Cell Envelope Biosynthesis
Organism: an organism or community that the file does not name
44 reactions and 31 genes.
The model file names no subsystems; reactions are grouped by the subsystem or pathway that their identifiers have in BiGG, VMH, KEGG or MetaCyc, so a group may be only a fragment of its pathway.

reaction | equation | compartment | EC | gene rule | PMID
3HAD80: 3-hydroxyacyl-[acyl-carrier-protein] dehydratase (n-C8:0) | (R)-3-Hydroxyoctanoyl-[acyl-carrier protein] → H2O + Trans-Oct-2-enoyl-[acyl-carrier protein] | cytosol | 2.3.1.-, 2.3.1.85, 2.3.1.86, 4.2.1.58, 4.2.1.59, 4.2.1.61 | k141_1089_41 | -
EAR80x: Enoyl-[acyl-carrier-protein] reductase (NADH) (n-C8:0) | H+ + NADH + Trans-Oct-2-enoyl-[acyl-carrier protein] → NAD+ + Octanoyl-ACP (n-C8:0ACP) | cytosol | 2.3.1.- | k141_615_29 | -
FA80ACPHi: Fatty-acyl-ACP hydrolase | H2O + Octanoyl-ACP (n-C8:0ACP) → Acyl carrier protein + H+ + Octanoate (n-C8:0) | cytosol | 3.1.2.21 | - | -
AACPS2: Acyl-[acyl-carrier-protein] synthetase  (n-C14:1) | Acyl carrier protein + ATP + Tetradecenoate (n-C14:1) → AMP + Diphosphate + Cis-tetradec-7-enoyl-[acyl-carrier protein] (n-C14:1) | cytosol | 6.2.1.20 | k141_2031_1 or k141_758_12 or k141_864_67 or (k141_1358_80 and k141_864_67) | -
AACPS4: Acyl-[acyl-carrier-protein] synthetase  (n-C16:1) | Acyl carrier protein + ATP + Hexadecenoate (n-C16:1) → AMP + Cis-hexadec-9-enoyl-[acyl-carrier protein] (n-C16:1) + Diphosphate | cytosol | - | k141_2031_1 or k141_758_12 or k141_864_67 or (k141_1358_80 and k141_864_67) | -
AACPS7: Acyl-[acyl-carrier-protein] synthetase  (n-C12:0) | Acyl carrier protein + ATP + Dodecanoate (n-C12:0) → AMP + Dodecanoyl-ACP (n-C12:0ACP) + Diphosphate | cytosol | 6.2.1. | k141_2031_1 or k141_758_12 or k141_864_67 or (k141_1358_80 and k141_864_67) | -
AACPS9: Acyl-[acyl-carrier-protein] synthetase  (n-C8:0) | Acyl carrier protein + ATP + Octanoate (n-C8:0) → AMP + Octanoyl-ACP (n-C8:0ACP) + Diphosphate | cytosol | 6.2.1. | k141_2031_1 or k141_758_12 or k141_864_67 or (k141_1358_80 and k141_864_67) | -
ALAALAr: D-alanine-D-alanine ligase (reversible) | 2 D-Alanine + ATP ⇌ ADP + D-Alanyl-D-alanine + H+ + Phosphate | cytosol | 6.3.2.4 | k141_1988_58 | -
UGMDDS: UDP-N-acetylmuramoyl-L-alanyl-D-glutamyl-meso-2,6-diaminopimeloyl-D-alanyl-D-alanine synthetase | D-Alanyl-D-alanine + ATP + UDP-N-acetylmuramoyl-L-alanyl-D-gamma-glutamyl-meso-2,6-diaminopimelate → ADP + H+ + Phosphate + UDP-N-acetylmuramoyl-L-alanyl-D-glutamyl-meso-2,6-diaminopimeloyl-D-alanyl-D-alanine | cytosol | 6.3.2.10 | k141_257_4 | -
PAPPT3: Phospho-N-acetylmuramoyl-pentapeptide-transferase (meso-2,6-diaminopimelate) | Undecaprenyl phosphate + UDP-N-acetylmuramoyl-L-alanyl-D-glutamyl-meso-2,6-diaminopimeloyl-D-alanyl-D-alanine → Undecaprenyl-diphospho-N-acetylmuramoyl-L-alanyl-D-glutamyl-meso-2,6-diaminopimeloyl-D-alanyl-D-alanine + UMP | cytosol | 2.7.8.13 | k141_1339_63 | -
UAGPT3: UDP-N-acetylglucosamine-N-acetylmuramyl-(pentapeptide)pyrophosphoryl-undecaprenol N-acetylglucosamine transferase | UDP-N-acetyl-D-glucosamine + Undecaprenyl-diphospho-N-acetylmuramoyl-L-alanyl-D-glutamyl-meso-2,6-diaminopimeloyl-D-alanyl-D-alanine → H+ + Undecaprenyl-diphospho-N-acetylmuramoyl-(N-acetylglucosamine)-L-ala-D-glu-meso-2,6-diaminopimeloyl-D-ala-D-ala + UDP | cytosol | 2.4.1.227 | k141_1339_60 | -
FACOAL100t2pp: Fatty-acid-CoA ligase (decanoate transport via vectoral Co-A coupling) | ATP [cytosol] + CoA [cytosol] + Decanoate (n-C10:0) [periplasm] + H+ [periplasm] → AMP [cytosol] + Decanoyl-CoA (n-C10:0CoA) [cytosol] + H+ [cytosol] + Diphosphate [cytosol] | several | - | k141_1103_6 or k141_1988_16 or k141_2048_19 or k141_758_12 | -
FACOAE100: Fatty-acid-CoA thioesterase (decanoate) | Decanoyl-CoA (n-C10:0CoA) + H2O → CoA + Decanoate (n-C10:0) + H+ | cytosol | 3.1.2.2 | - | -
FACOAL120t2pp: Fatty-acid-CoA ligase (dodecanoate transport via vectoral Co-A coupling) | ATP [cytosol] + CoA [cytosol] + Dodecanoate (n-C12:0) [periplasm] + H+ [periplasm] → AMP [cytosol] + Dodecanoyl-CoA (n-C12:0CoA) [cytosol] + H+ [cytosol] + Diphosphate [cytosol] | several | - | k141_1103_6 or k141_1988_16 or k141_2048_19 or k141_758_12 | -
FACOAE120: Fatty-acid-CoA thioesterase (dodecanoate) | Dodecanoyl-CoA (n-C12:0CoA) + H2O → CoA + Dodecanoate (n-C12:0) + H+ | cytosol | 3.1.2.2 | - | -
FACOAL140t2pp: Fatty-acid-CoA ligase (tetradecanoate transport via vectoral Co-A coupling) | ATP [cytosol] + CoA [cytosol] + H+ [periplasm] + Tetradecanoate (n-C14:0) [periplasm] → AMP [cytosol] + H+ [cytosol] + Diphosphate [cytosol] + Tetradecanoyl-CoA (n-C14:0CoA) [cytosol] | several | - | k141_1103_6 or k141_1988_16 or k141_2048_19 or k141_758_12 | -
FACOAE140: Fatty-acid-CoA thioesterase (tetradecanoate) | H2O + Tetradecanoyl-CoA (n-C14:0CoA) → CoA + H+ + Tetradecanoate (n-C14:0) | cytosol | 3.1.2.2 | - | -
FACOAL141t2pp: Fatty-acid-CoA ligase (tetradecenoate transport via vectoral Co-A coupling) | ATP [cytosol] + CoA [cytosol] + H+ [periplasm] + Tetradecenoate (n-C14:1) [periplasm] → AMP [cytosol] + H+ [cytosol] + Diphosphate [cytosol] + Tetradecenoyl-CoA (n-C14:1CoA) [cytosol] | several | - | k141_1103_6 or k141_1988_16 or k141_2048_19 or k141_758_12 | -
FACOAE141: Fatty-acid-CoA thioesterase (tetradecenoate) | H2O + Tetradecenoyl-CoA (n-C14:1CoA) → CoA + H+ + Tetradecenoate (n-C14:1) | cytosol | - | - | -
FACOAL160t2pp: Fatty-acid-CoA ligase (hexadecanoate transport via vectoral Co-A coupling) | ATP [cytosol] + CoA [cytosol] + H+ [periplasm] + Hexadecanoate (n-C16:0) [periplasm] → AMP [cytosol] + H+ [cytosol] + Palmitoyl-CoA (n-C16:0CoA) [cytosol] + Diphosphate [cytosol] | several | - | k141_1103_6 or k141_1988_16 or k141_2048_19 or k141_758_12 | -
FACOAE160: Fatty-acid-CoA thioesterase (hexadecanoate) | H2O + Palmitoyl-CoA (n-C16:0CoA) → CoA + H+ + Hexadecanoate (n-C16:0) | cytosol | 3.1.2.2, 3.1.2.22 | - | -
FACOAL161t2pp: Fatty-acid-CoA ligase (hexadecenoate transport via vectoral Co-A coupling) | ATP [cytosol] + CoA [cytosol] + H+ [periplasm] + Hexadecenoate (n-C16:1) [periplasm] → AMP [cytosol] + H+ [cytosol] + Hexadecenoyl-CoA (n-C16:1CoA) [cytosol] + Diphosphate [cytosol] | several | - | k141_1103_6 or k141_1988_16 or k141_2048_19 or k141_758_12 | -
FACOAE161: Fatty-acid-CoA thioesterase (hexadecenoate) | H2O + Hexadecenoyl-CoA (n-C16:1CoA) → CoA + H+ + Hexadecenoate (n-C16:1) | cytosol | - | - | -
FACOAL180t2pp: Fatty-acid-CoA ligase (octadecanoate transport via vectoral Co-A coupling) | ATP [cytosol] + CoA [cytosol] + H+ [periplasm] + Octadecanoate (n-C18:0) [periplasm] → AMP [cytosol] + H+ [cytosol] + Diphosphate [cytosol] + Stearoyl-CoA (n-C18:0CoA) [cytosol] | several | - | k141_1103_6 or k141_1988_16 or k141_2048_19 or k141_758_12 | -
FACOAL181t2pp: Fatty-acid-CoA ligase (octadecenoate transport via vectoral Co-A coupling) | ATP [cytosol] + CoA [cytosol] + H+ [periplasm] + Octadecenoate (n-C18:1) [periplasm] → AMP [cytosol] + H+ [cytosol] + Octadecenoyl-CoA (n-C18:1CoA) [cytosol] + Diphosphate [cytosol] | several | - | k141_1103_6 or k141_1988_16 or k141_2048_19 or k141_758_12 | -
FACOAE181: Fatty-acid-CoA thioesterase (octadecenoate) | H2O + Octadecenoyl-CoA (n-C18:1CoA) → CoA + H+ + Octadecenoate (n-C18:1) | cytosol | - | - | -
FACOAL60t2pp: Fatty-acid-CoA ligase (hexanoate transport via vectoral Co-A coupling) | ATP [cytosol] + CoA [cytosol] + H+ [periplasm] + Hexanoate (n-C6:0) [periplasm] → AMP [cytosol] + H+ [cytosol] + Hexanoyl-CoA (n-C6:0CoA) [cytosol] + Diphosphate [cytosol] | several | - | k141_1103_6 or k141_1988_16 or k141_2048_19 or k141_758_12 | -
FACOAE60: Fatty-acid-CoA thioesterase (hexanoate) | H2O + Hexanoyl-CoA (n-C6:0CoA) → CoA + H+ + Hexanoate (n-C6:0) | cytosol | - | - | -
FACOAL80t2pp: Fatty-acid-CoA ligase (octanoate transport via vectoral Co-A coupling) | ATP [cytosol] + CoA [cytosol] + H+ [periplasm] + Octanoate (n-C8:0) [periplasm] → AMP [cytosol] + H+ [cytosol] + Octanoyl-CoA (n-C8:0CoA) [cytosol] + Diphosphate [cytosol] | several | - | k141_1103_6 or k141_1988_16 or k141_2048_19 or k141_758_12 | -
G1PACT: Glucosamine-1-phosphate N-acetyltransferase | Acetyl-CoA + D-Glucosamine 1-phosphate → N-Acetyl-D-glucosamine 1-phosphate + CoA + H+ | cytosol | 2.3.1.157, 2.3.1.4 | k141_1916_13 or k141_845_34 | -
UAGDP: UDP-N-acetylglucosamine diphosphorylase | N-Acetyl-D-glucosamine 1-phosphate + H+ + UTP → Diphosphate + UDP-N-acetyl-D-glucosamine | cytosol | 2.7.7.23 | k141_1916_13 or k141_845_34 | -
UAGCVT: UDP-N-acetylglucosamine 1-carboxyvinyltransferase | Phosphoenolpyruvate + UDP-N-acetyl-D-glucosamine → Phosphate + UDP-N-acetyl-3-O-(1-carboxyvinyl)-D-glucosamine | cytosol | 2.5.1.7 | k141_71_27 | -
UAPGR: UDP-N-acetylenolpyruvoylglucosamine reductase | H+ + NADPH + UDP-N-acetyl-3-O-(1-carboxyvinyl)-D-glucosamine → NADP+ + UDP-N-acetylmuramate | cytosol | 1.3.1.98 | k141_1150_206 | -
UAMAS: UDP-N-acetylmuramoyl-L-alanine synthetase | L-Alanine + ATP + UDP-N-acetylmuramate → ADP + H+ + Phosphate + UDP-N-acetylmuramoyl-L-alanine | cytosol | 6.3.2.8 | k141_1339_59 or k141_1339_62 | -
UAMAGS: UDP-N-acetylmuramoyl-L-alanyl-D-glutamate synthetase | ATP + D-Glutamate + UDP-N-acetylmuramoyl-L-alanine → ADP + H+ + Phosphate + UDP-N-acetylmuramoyl-L-alanyl-D-glutamate | cytosol | 6.3.2.9 | k141_1339_62 | -
UAAGDS: UDP-N-acetylmuramoyl-L-alanyl-D-glutamyl-meso-2,6-diaminopimelate synthetase | Meso-2,6-Diaminoheptanedioate + ATP + UDP-N-acetylmuramoyl-L-alanyl-D-glutamate → ADP + H+ + Phosphate + UDP-N-acetylmuramoyl-L-alanyl-D-gamma-glutamyl-meso-2,6-diaminopimelate | cytosol | 6.3.2.13 | k141_1339_64 | -
GALUi: UTP-glucose-1-phosphate uridylyltransferase (irreversible) | D-Glucose 1-phosphate + H+ + UTP → Diphosphate + UDPglucose | cytosol | 2.7.7.64, 2.7.7.9 | k141_1916_13 or k141_71_37 | -
GF6PTA: Glutamine-fructose-6-phosphate transaminase | D-Fructose 6-phosphate + L-Glutamine → D-Glucosamine 6-phosphate + L-Glutamate | cytosol | 2.6.1.16 | k141_1252_84 or k141_2016_14 | -
PGAMT: Phosphoglucosamine mutase | D-Glucosamine 1-phosphate ⇌ D-Glucosamine 6-phosphate | cytosol | 5.4.2.10 | k141_1861_107 or k141_615_38 | -
GLUR: Glutamate racemase | D-Glutamate ⇌ L-Glutamate | cytosol | 5.1.1.3 | k141_1988_49 | -
MAN1PT2: Mannose-1-phosphate guanylyltransferase (GDP) | GDP + H+ + D-Mannose 1-phosphate → GDP-D-mannose + Phosphate | cytosol | 2.7.7.22 | k141_1916_13 or k141_2016_18 or k141_2048_20 | -
MI1PP: Myo-inositol 1-phosphatase | H2O + 1D-myo-Inositol 1-phosphate → Myo-Inositol + Phosphate | cytosol | 3.1.3.25 | k141_1669_107 | -
UDCPDP: Undecaprenyl-diphosphatase | H2O + Undecaprenyl diphosphate → H+ + Phosphate + Undecaprenyl phosphate | cytosol | - | k141_564_31 or k141_882_7 | -
UDCPDPex: Undecaprenyl-diphosphatase (periplasm) | H2O + Undecaprenyl diphosphate → H+ + Phosphate + Undecaprenyl phosphate | extracellular space | - | k141_564_31 | -